Purine metabolism in an organism or community that the file does not name
Subsystem of DvD_core_0616_SEED_model (TANG-Wentao/SRP_MetabolicModel), a genome-scale metabolic model of an organism or community that the file does not name. It holds 3 reactions and 2 genes.
The model file names no subsystems; reactions are grouped by the subsystem or pathway that their identifiers have in BiGG, VMH, KEGG or MetaCyc, so a group may be only a fragment of its pathway.

- ATP + H2O -> H+ + ADP + Phosphate in the cytosol_0. ATP phosphohydrolase (protein-secreting) (EC 3.6.1.3, 3.6.3.15, 3.6.3.50, 3.6.3.51, 3.6.3.52, 3.6.4.1, 3.6.4.10, 3.6.4.11, 3.6.4.12, 3.6.4.13, 3.6.4.2, 3.6.4.4, 3.6.4.5, 3.6.4.6, 3.6.4.7, 3.6.4.8, 3.6.4.9), encoded by unknown gene.
- H+ + AMP + ATP -> 2 ADP in the cytosol_0. ATP:AMP phosphotransferase (EC 2.7.4.3), encoded by DVUL_RS06395.
- Sulfate + ATP -> APS + PPi in the cytosol_0. ATP:sulfate adenylyltransferase (EC 2.7.7.4), encoded by DVUL_RS09115.

Genes: DVUL_RS06395, DVUL_RS09115